molybdenum cofactor biosynthesis in an organism or community that the file does not name
Subsystem of new_model_v3 (LewisLabUCSD/celegans_reconciliation), a genome-scale metabolic model of an organism or community that the file does not name. It holds 9 reactions and 5 genes.

1. cyclic pyranopterin monophosphate synthase (RXN_8340_m), EC 4.1.99.18
   GTP => Diphosphate + cyclic pyranopterin monophosphate  (mitochondrion)
   Genes: F49E2.1
   Note: proteins: MONOMER909-399

2. molybdopterin adenylyltransferase (RXN_8344_n), EC 2.7.7.75
   2 H+ + ATP + molybdopterin => adenylyl-molybdopterin + Diphosphate  (nucleus)
   Genes: T06H11.4
   Note: proteins: T06H11.4

3. molybdopterin molybdotransferase (RXN_8348_n), EC 2.10.1.1
   adenylyl-molybdopterin + Molybdate => molybdenum cofactor + H2O + AMP  (nucleus)
   Genes: T06H11.4
   Note: proteins: T06H11.4

4. molybdopterin-synthase adenylyltransferase (RXN_11361_n), EC 2.7.7.80
   ATP + small subunit of molybdopterin synthase => Diphosphate + carboxy-adenylated small subunit of molybdopterin synthase  (nucleus)
   Genes: F42G8.6
   Note: proteins: F42G8.6

5. molybdopterin adenylyltransferase (RXN_8344_c), EC 2.7.7.75
   ATP + 2 H+ + molybdopterin => Diphosphate + Adenylated molybdopterin  (cytosol)
   Genes: T06H11.4
   Note: proteins: T06H11.4

6. molybdopterin molybdotransferase (RXN_8348_c), EC 2.10.1.1
   Molybdate + Adenylated molybdopterin => AMP + H2O + molybdenum cofactor  (cytosol)
   Genes: T06H11.4
   Note: proteins: T06H11.4

7. molybdopterin synthase (RXN_8342_c), EC 2.8.1.12
   H2O + cyclic pyranopterin monophosphate + 2 thiocarboxylated small subunit of molybdopterin synthase => molybdopterin + 2 small subunit of molybdopterin synthase  (cytosol)
   Genes: K10D2.7 and T27A3.6
   Note: proteins: K10D2.7, T27A3.6

8. molybdopterin-synthase adenylyltransferase (RXN_11361_c), EC 2.7.7.80
   ATP + small subunit of molybdopterin synthase => Diphosphate + carboxy-adenylated small subunit of molybdopterin synthase  (cytosol)
   Genes: F42G8.6
   Note: proteins: F42G8.6

9. molybdopterin synthase sulfurtransferase (RXN_12473_c), EC 2.8.1.11
   [L-cysteine desulfurase]-S-sulfanyl-L-cysteine + carboxy-adenylated small subunit of molybdopterin synthase => AMP + L-cysteine desulfurase + thiocarboxylated small subunit of molybdopterin synthase  (cytosol)

Genes: F49E2.1, T06H11.4, K10D2.7, T27A3.6, F42G8.6